A KEGG organism pathway
Organism: Yoonia algicola (Prokaryotes > Bacteria > Alphaproteobacteria > Yoonia)
Genes are placed on KEGG's reference pathway by orthology. The organism may not use every step.
Only part of this genome's gene assignments is listed here.

Reaction sequence 1
1) UMP <=> UDP. ATP + UMP <=> ADP + UDP (R00158, EC 2.7.4.22). Catalysed by uridylate kinase: pyrH (AABB28_05645).
2) UDP <=> UTP. ATP + UDP <=> ADP + UTP (R00156, EC 2.7.4.6). Catalysed by nucleoside-diphosphate kinase: ndk (AABB28_05995).
3) UTP => CTP. ATP + UTP + Ammonia <=> ADP + Orthophosphate + CTP (R00571, EC 6.3.4.2). Catalysed by CTP synthase: AABB28_08145. Alternatively: ATP + UTP + L-Glutamine + H2O <=> ADP + Orthophosphate + CTP + L-Glutamate (R00573, EC 6.3.4.2). Catalysed by CTP synthase: AABB28_08145.
4) CTP <=> CDP. ATP + CDP <=> ADP + CTP (R00570, EC 2.7.4.6). Catalysed by nucleoside-diphosphate kinase: ndk.

Reaction sequence 2
1) Octanoyl-[acp] => [Lipoyl-carrier protein E2]-N6-octanoyl-L-lysine. Octanoyl-[acp] + Lipoyl-carrier protein E2 <=> [Lipoyl-carrier protein E2]-N6-octanoyl-L-lysine + Acyl-carrier protein (R12427, EC 2.3.1.181). Catalysed by lipoyl(octanoyl) transferase: lipB (AABB28_02450).
2) [Lipoyl-carrier protein E2]-N6-octanoyl-L-lysine => Enzyme N6-(dihydrolipoyl)lysine. [Lipoyl-carrier protein E2]-N6-octanoyl-L-lysine + [Fe-S] cluster scaffold protein carrying a [4Fe-4S]2+ cluster + 2 S-Adenosyl-L-methionine + 2 Reduced [2Fe-2S] ferredoxin + 8 H+ <=> Enzyme N6-(dihydrolipoyl)lysine + [Fe-S] cluster scaffold protein + 2 Hydrogen sulfide + 4 Fe2+ + 2 L-Methionine + 2 5'-Deoxyadenosine + 2 Oxidized [2Fe-2S] ferredoxin (R12423, EC 2.8.1.8). Catalysed by lipoyl synthase: lipA (AABB28_05535).
3) From the substrate of step 1: Octanoyl-[acp] => [Glycine cleavage system H]-N6-octanoyl-L-lysine. Octanoyl-[acp] + Glycine cleavage system H <=> [Glycine cleavage system H]-N6-octanoyl-L-lysine + Acyl-carrier protein (R12428, EC 2.3.1.181). Catalysed by lipoyl(octanoyl) transferase: lipB.
4) [Glycine cleavage system H]-N6-octanoyl-L-lysine => Dihydrolipoylprotein. [Glycine cleavage system H]-N6-octanoyl-L-lysine + [Fe-S] cluster scaffold protein carrying a [4Fe-4S]2+ cluster + 2 S-Adenosyl-L-methionine + 2 Reduced [2Fe-2S] ferredoxin + 8 H+ <=> Dihydrolipoylprotein + [Fe-S] cluster scaffold protein + 2 Hydrogen sulfide + 4 Fe2+ + 2 L-Methionine + 2 5'-Deoxyadenosine + 2 Oxidized [2Fe-2S] ferredoxin (R12424, EC 2.8.1.8). Catalysed by lipoyl synthase: lipA.

Reaction sequence 3 (genes listed for only part of it)
1) IMP => N6-(1,2-Dicarboxyethyl)-AMP. Reaction R01135.
2) N6-(1,2-Dicarboxyethyl)-AMP => AMP. N6-(1,2-Dicarboxyethyl)-AMP <=> Fumarate + AMP (R01083, EC 4.3.2.2). Catalysed by adenylosuccinate lyase: purB (AABB28_06745).
3) AMP => ADP. Reaction R00127 or R00333.
4) ADP => ATP. ATP + NDP <=> ADP + Nucleoside triphosphate (R00331, EC 2.7.4.6). Catalysed by nucleoside-diphosphate kinase: ndk.

Reaction sequence 4 (genes listed for only part of it)
1) L-Glutamate => L-Glutamyl-tRNA(Glu). tRNA(Glu) + L-Glutamate + ATP <=> L-Glutamyl-tRNA(Glu) + Diphosphate + AMP (R05578, EC 6.1.1.17). Catalysed by glutamyl-tRNA synthetase: gltX (AABB28_01705), gltX (AABB28_03600).
2) L-Glutamyl-tRNA(Glu) => (S)-4-Amino-5-oxopentanoate. Reaction R04109.
3) (S)-4-Amino-5-oxopentanoate => 5-Aminolevulinate. Reaction R02272.
4) 5-Aminolevulinate => Porphobilinogen. 2 5-Aminolevulinate <=> Porphobilinogen + 2 H2O (R00036, EC 4.2.1.24). Catalysed by porphobilinogen synthase: hemB (AABB28_05080).
5) Porphobilinogen => Hydroxymethylbilane. 4 Porphobilinogen + H2O <=> Hydroxymethylbilane + 4 Ammonia (R00084, EC 2.5.1.61). Catalysed by hydroxymethylbilane synthase: hemC (AABB28_10460).
6) Hydroxymethylbilane => Uroporphyrinogen III. Reaction R03165.
7) Uroporphyrinogen III => Coproporphyrinogen III. Uroporphyrinogen III <=> Coproporphyrinogen III + 4 CO2 (R03197, EC 4.1.1.37). Catalysed by uroporphyrinogen decarboxylase: hemE (AABB28_10465).
8) Coproporphyrinogen III => Protoporphyrinogen IX. Coproporphyrinogen III + Oxygen <=> Protoporphyrinogen IX + 2 CO2 + 2 H2O (R03220, EC 1.3.3.3). Catalysed by coproporphyrinogen III oxidase: hemF (AABB28_10475). Alternatively: Coproporphyrinogen III + 2 S-Adenosyl-L-methionine <=> Protoporphyrinogen IX + 2 CO2 + 2 L-Methionine + 2 5'-Deoxyadenosine (R06895, EC 1.3.98.3). Catalysed by oxygen-independent coproporphyrinogen III oxidase: hemN (AABB28_04265).
9) Protoporphyrinogen IX => Protoporphyrin. Protoporphyrinogen IX + 3 Acceptor <=> Protoporphyrin + 3 Reduced acceptor (R12605, EC 1.3.99.-). Catalysed by protoporphyrinogen IX oxidase: hemJ (AABB28_14340).
10) Protoporphyrin => Heme. Protoporphyrin + Fe2+ <=> Heme + 2 H+ (R00310, EC 4.98.1.1). Catalysed by protoporphyrin/coproporphyrin ferrochelatase: hemH (AABB28_14175).

Reaction sequence 5 (genes listed for only part of it)
1) Cob(II)yrinate a,c diamide => Adenosyl cobyrinate a,c diamide. 2 ATP + 2 Cob(II)yrinate a,c diamide + [Reduced NADPH---hemoprotein reductase] <=> 2 Triphosphate + 2 Adenosyl cobyrinate a,c diamide + [Oxidized NADPH---hemoprotein reductase] (R12184, EC 2.5.1.17). Catalysed by cob(I)alamin adenosyltransferase: cobO (AABB28_17010).
2) Adenosyl cobyrinate a,c diamide => Adenosyl cobyrinate hexaamide. Reaction R05225.
3) Adenosyl cobyrinate hexaamide => Adenosyl cobinamide. ATP + Adenosyl cobyrinate hexaamide + (R)-1-Aminopropan-2-ol <=> ADP + Orthophosphate + Adenosyl cobinamide (R07302, EC 6.3.1.10). Catalysed by adenosylcobinamide-phosphate synthase: cbiB (AABB28_17075).
4) Adenosyl cobinamide => Adenosyl cobinamide phosphate. Adenosyl cobinamide + ATP <=> Adenosyl cobinamide phosphate + ADP (R05221, EC 2.7.1.156). Catalysed by adenosylcobinamide kinase / adenosylcobinamide-phosphate guanylyltransferase: cobU (AABB28_11170). Alternatively: Adenosyl cobinamide + GTP <=> Adenosyl cobinamide phosphate + GDP (R06558, EC 2.7.1.156). Catalysed by adenosylcobinamide kinase / adenosylcobinamide-phosphate guanylyltransferase: cobU.
  Alternative to steps 3-4: Adenosyl cobyrinate hexaamide => Adenosyl cobinamide phosphate. Adenosyl cobyrinate hexaamide + D-1-Aminopropan-2-ol O-phosphate + ATP <=> Adenosyl cobinamide phosphate + ADP + Orthophosphate (R06529, EC 6.3.1.10). Catalysed by adenosylcobinamide-phosphate synthase: cbiB.
5) Adenosyl cobinamide phosphate => Adenosine-GDP-cobinamide. Adenosyl cobinamide phosphate + GTP <=> Adenosine-GDP-cobinamide + Diphosphate (R05222, EC 2.7.7.62). Catalysed by adenosylcobinamide kinase / adenosylcobinamide-phosphate guanylyltransferase: cobU.
6) New starting compound: Dimethylbenzimidazole => N1-(5-Phospho-alpha-D-ribosyl)-5,6-dimethylbenzimidazole. Reaction R04148.
7) N1-(5-Phospho-alpha-D-ribosyl)-5,6-dimethylbenzimidazole => alpha-Ribazole. Reaction R04594.
8) Adenosine-GDP-cobinamide + alpha-Ribazole => Cobamide coenzyme. Cobamide coenzyme + GMP <=> Adenosine-GDP-cobinamide + alpha-Ribazole (R05223, EC 2.7.8.26). Catalysed by adenosylcobinamide-GDP ribazoletransferase: cobS (AABB28_08050).

Reaction sequence 6 (genes listed for only part of it)
1) Malonyl-[acyl-carrier protein] => Malonyl-[acp] methyl ester. Reaction R09543.
2) Malonyl-[acp] methyl ester => 3-Ketoglutaryl-[acp] methyl ester. Malonyl-[acp] methyl ester + Malonyl-[acyl-carrier protein] <=> 3-Ketoglutaryl-[acp] methyl ester + CO2 + Acyl-carrier protein (R10115, EC 2.3.1.179, 2.3.1.41). Catalysed by 3-oxoacyl-[acyl-carrier-protein] synthase I: fabB (AABB28_10110); 3-oxoacyl-[acyl-carrier-protein] synthase II: fabF (AABB28_06575).
3) 3-Ketoglutaryl-[acp] methyl ester => 3-Hydroxyglutaryl-[acp] methyl ester. Reaction R10116.
4) 3-Hydroxyglutaryl-[acp] methyl ester => Enoylglutaryl-[acp] methyl ester. 3-Hydroxyglutaryl-[acp] methyl ester <=> Enoylglutaryl-[acp] methyl ester + H2O (R10117, EC 4.2.1.59). Catalysed by 3-hydroxyacyl-[acyl-carrier-protein] dehydratase: fabZ (AABB28_05605).
5) Enoylglutaryl-[acp] methyl ester => Glutaryl-[acp] methyl ester. Enoylglutaryl-[acp] methyl ester + NADPH + H+ <=> Glutaryl-[acp] methyl ester + NADP+ (R10118, EC 1.3.1.10). Catalysed by enoyl-[acyl-carrier protein] reductase I: AABB28_10115.
6) Glutaryl-[acp] methyl ester => 3-Ketopimeloyl-[acp] methyl ester. Glutaryl-[acp] methyl ester + Malonyl-[acyl-carrier protein] <=> 3-Ketopimeloyl-[acp] methyl ester + CO2 + Acyl-carrier protein (R10119, EC 2.3.1.179, 2.3.1.41). Catalysed by 3-oxoacyl-[acyl-carrier-protein] synthase I: fabB; 3-oxoacyl-[acyl-carrier-protein] synthase II: fabF.
7) 3-Ketopimeloyl-[acp] methyl ester => 3-Hydroxypimeloyl-[acp] methyl ester. Reaction R10120.
8) 3-Hydroxypimeloyl-[acp] methyl ester => Enoylpimeloyl-[acp] methyl ester. 3-Hydroxypimeloyl-[acp] methyl ester <=> Enoylpimeloyl-[acp] methyl ester + H2O (R10121, EC 4.2.1.59). Catalysed by 3-hydroxyacyl-[acyl-carrier-protein] dehydratase: fabZ.
9) Enoylpimeloyl-[acp] methyl ester => Pimeloyl-[acyl-carrier protein] methyl ester. Enoylpimeloyl-[acp] methyl ester + NADPH + H+ <=> Pimeloyl-[acyl-carrier protein] methyl ester + NADP+ (R10122, EC 1.3.1.10). Catalysed by enoyl-[acyl-carrier protein] reductase I: AABB28_10115.
10) Pimeloyl-[acyl-carrier protein] methyl ester => Pimeloyl-[acyl-carrier protein]. Reaction R09725.

Reaction sequence 7 (genes listed for only part of it)
1) Uroporphyrinogen III => Precorrin 2. 2 S-Adenosyl-L-methionine + Uroporphyrinogen III <=> 2 S-Adenosyl-L-homocysteine + Precorrin 2 (R03194, EC 2.1.1.107). Catalysed by uroporphyrin-III C-methyltransferase / precorrin-2 dehydrogenase / sirohydrochlorin ferrochelatase: cysG (AABB28_03115); uroporphyrin-III C-methyltransferase: cobA (AABB28_03825).
2) Precorrin 2 => Precorrin 3A. S-Adenosyl-L-methionine + Precorrin 2 <=> S-Adenosyl-L-homocysteine + Precorrin 3A + H+ (R03948, EC 2.1.1.130). Catalysed by precorrin-2/cobalt-factor-2 C20-methyltransferase: cobI (AABB28_17120).
3) Precorrin 3A => Precorrin 3B. Reaction R05217.
4) Precorrin 3B => Precorrin 4. S-Adenosyl-L-methionine + Precorrin 3B <=> S-Adenosyl-L-homocysteine + Precorrin 4 (R05180, EC 2.1.1.131). Catalysed by cobalt-precorrin 5A hydrolase / cobalt-factor III methyltransferase / precorrin-3B C17-methyltransferase: cobJ (AABB28_17125).
5) Precorrin 4 => Precorrin 5. S-Adenosyl-L-methionine + Precorrin 4 <=> S-Adenosyl-L-homocysteine + Precorrin 5 (R05181, EC 2.1.1.133). Catalysed by precorrin-4/cobalt-precorrin-4 C11-methyltransferase: cobM (AABB28_17130).
6) Precorrin 5 => Precorrin 6X. Reaction R05219.
7) Precorrin 6X => Precorrin 6Y. Reaction R05150.
8) Precorrin 6Y => Precorrin 8X. 2 S-Adenosyl-L-methionine + Precorrin 6Y <=> 2 S-Adenosyl-L-homocysteine + Precorrin 8X + CO2 (R05149, EC 2.1.1.132). Catalysed by precorrin-6B C5,15-methyltransferase / cobalt-precorrin-6B C5,C15-methyltransferase: cbiE (AABB28_17115).
9) Precorrin 8X => Hydrogenobyrinate. Reaction R05177.
10) Hydrogenobyrinate => Hydrogenobyrinate a,c diamide. Reaction R05224.
11) Hydrogenobyrinate a,c diamide => Cob(II)yrinate a,c diamide. Hydrogenobyrinate a,c diamide + Cobalt ion + ATP + H2O <=> Cob(II)yrinate a,c diamide + Orthophosphate + ADP + H+ (R05227, EC 6.6.1.2). Catalysed by cobaltochelatase CobN: cobN (AABB28_17015); cobaltochelatase CobS: cobS (AABB28_02240); cobaltochelatase CobT: cobT (AABB28_02225).

Reaction sequence 8 (genes listed for only part of it)
1) L-Glutamyl-tRNA(Glu) => (S)-4-Amino-5-oxopentanoate. Reaction R04109.
2) (S)-4-Amino-5-oxopentanoate => 5-Aminolevulinate. Reaction R02272.
3) 5-Aminolevulinate => Porphobilinogen. Reaction R00036 (hemB), as in step 4 of reaction sequence 4.
4) Porphobilinogen => Hydroxymethylbilane. Reaction R00084 (hemC), as in step 5 of reaction sequence 4.
5) Hydroxymethylbilane => Uroporphyrinogen III. Reaction R03165.
6) Uroporphyrinogen III => Precorrin 2. Reaction R03194 (cysG, cobA), as in step 1 of reaction sequence 7.
7) Precorrin 2 => Sirohydrochlorin. Precorrin 2 + NAD+ <=> Sirohydrochlorin + NADH + H+ (R03947, EC 1.3.1.76). Catalysed by uroporphyrin-III C-methyltransferase / precorrin-2 dehydrogenase / sirohydrochlorin ferrochelatase: cysG.
8) Sirohydrochlorin => Siroheme. Siroheme + 2 H+ <=> Fe2+ + Sirohydrochlorin (R02864, EC 4.99.1.4). Catalysed by uroporphyrin-III C-methyltransferase / precorrin-2 dehydrogenase / sirohydrochlorin ferrochelatase: cysG.

Reaction sequence 9 (genes listed for only part of it)
1) D-Erythrose 4-phosphate <=> 4-Phospho-D-erythronate. Reaction R01825.
2) 4-Phospho-D-erythronate <=> 2-Oxo-3-hydroxy-4-phosphobutanoate. Reaction R04210.
3) 2-Oxo-3-hydroxy-4-phosphobutanoate <=> O-Phospho-4-hydroxy-L-threonine. Reaction R05085.
4) O-Phospho-4-hydroxy-L-threonine => 2-Amino-3-oxo-4-phosphonooxybutyrate. O-Phospho-4-hydroxy-L-threonine + NAD+ <=> 2-Amino-3-oxo-4-phosphonooxybutyrate + NADH + H+ (R05681, EC 1.1.1.262). Catalysed by 4-hydroxythreonine-4-phosphate dehydrogenase: pdxA (AABB28_06055).
5) 2-Amino-3-oxo-4-phosphonooxybutyrate => 3-Amino-2-oxopropyl phosphate. 2-Amino-3-oxo-4-phosphonooxybutyrate <=> 3-Amino-2-oxopropyl phosphate + CO2 (R07406, EC 1.1.1.262). Catalysed by 4-hydroxythreonine-4-phosphate dehydrogenase: pdxA.
6) 3-Amino-2-oxopropyl phosphate => Pyridoxine phosphate. 3-Amino-2-oxopropyl phosphate + 1-Deoxy-D-xylulose 5-phosphate <=> Pyridoxine phosphate + Orthophosphate + 2 H2O (R05838, EC 2.6.99.2). Catalysed by pyridoxine 5-phosphate synthase: AABB28_17375.
7) Pyridoxine phosphate => Pyridoxal phosphate. Pyridoxine phosphate + Oxygen <=> Hydrogen peroxide + Pyridoxal phosphate (R00278, EC 1.4.3.5). Catalysed by pyridoxamine 5'-phosphate oxidase: pdxH (AABB28_03675).

Reaction sequence 10 (genes listed for only part of it)
1) Tetrahydrofolate => 5,10-Methylenetetrahydrofolate. 5,10-Methylenetetrahydrofolate + Glycine + H2O <=> Tetrahydrofolate + L-Serine (R00945, EC 2.1.2.1). Catalysed by glycine hydroxymethyltransferase: glyA (AABB28_01790).
2) 5,10-Methylenetetrahydrofolate <=> 5,10-Methenyltetrahydrofolate. 5,10-Methylenetetrahydrofolate + NADP+ <=> 5,10-Methenyltetrahydrofolate + NADPH (R01220, EC 1.5.1.5). Catalysed by methylenetetrahydrofolate dehydrogenase (NADP+) / methenyltetrahydrofolate cyclohydrolase: folD (AABB28_18060).
3) 5,10-Methenyltetrahydrofolate <=> 10-Formyltetrahydrofolate. 5,10-Methenyltetrahydrofolate + H2O <=> 10-Formyltetrahydrofolate + H+ (R01655, EC 3.5.4.9). Catalysed by methylenetetrahydrofolate dehydrogenase (NADP+) / methenyltetrahydrofolate cyclohydrolase: folD.
4) 10-Formyltetrahydrofolate => Tetrahydrofolate. Reaction R00943.

Reaction sequence 11 (genes listed for only part of it)
1) 3-Methyl-2-oxobutanoic acid => 2-Dehydropantoate. 5,10-Methylenetetrahydrofolate + 3-Methyl-2-oxobutanoic acid + H2O <=> Tetrahydrofolate + 2-Dehydropantoate (R01226, EC 2.1.2.11). Catalysed by 3-methyl-2-oxobutanoate hydroxymethyltransferase: panB (AABB28_13160).
2) 2-Dehydropantoate => (R)-Pantoate. Reaction R02472.
3) New starting compound: Spermine => 3-Aminopropanal. Reaction R09076.
4) 3-Aminopropanal => beta-Alanine. 3-Aminopropanal + NAD+ + H2O <=> beta-Alanine + NADH + H+ (R00904, EC 1.2.1.3). Catalysed by aldehyde dehydrogenase (NAD+): AABB28_17210.
5) (R)-Pantoate + beta-Alanine => Pantothenate. ATP + (R)-Pantoate + beta-Alanine <=> AMP + Diphosphate + Pantothenate (R02473, EC 6.3.2.1). Catalysed by pantoate--beta-alanine ligase: panC (AABB28_13155).

Further reactions
  Cobalt-sirohydrochlorin => Cobalt-factor III. Cobalt-sirohydrochlorin + S-Adenosyl-L-methionine <=> Cobalt-factor III + S-Adenosyl-L-homocysteine (R05808, EC 2.1.1.151). Catalysed by precorrin-2/cobalt-factor-2 C20-methyltransferase: cobI.
  Cobalt-factor III => Cobalt-precorrin 4. S-Adenosyl-L-methionine + Cobalt-factor III + Reduced acceptor <=> S-Adenosyl-L-homocysteine + Cobalt-precorrin 4 + Acceptor (R11580, EC 2.1.1.272). Catalysed by cobalt-precorrin 5A hydrolase / cobalt-factor III methyltransferase / precorrin-3B C17-methyltransferase: cobJ.
  Cobalt-precorrin 4 => Cobalt-precorrin 5A. Cobalt-precorrin 4 + S-Adenosyl-L-methionine <=> Cobalt-precorrin 5A + S-Adenosyl-L-homocysteine (R05810, EC 2.1.1.271). Catalysed by precorrin-4/cobalt-precorrin-4 C11-methyltransferase: cobM.
  Cobalt-precorrin 5A => Cobalt-precorrin 5B. Cobalt-precorrin 5A + H2O <=> Cobalt-precorrin 5B + Acetaldehyde (R07772, EC 3.7.1.12). Catalysed by cobalt-precorrin 5A hydrolase / cobalt-factor III methyltransferase / precorrin-3B C17-methyltransferase: cobJ.
  Cobalt-dihydro-precorrin 6 => Cobalt-precorrin 7. Cobalt-dihydro-precorrin 6 + S-Adenosyl-L-methionine <=> Cobalt-precorrin 7 + S-Adenosyl-L-homocysteine + CO2 (R07774, EC 2.1.1.196). Catalysed by precorrin-6B C5,15-methyltransferase / cobalt-precorrin-6B C5,C15-methyltransferase: cbiE.
  Cobalt-precorrin 7 => Cobalt-precorrin 8. Cobalt-precorrin 7 + S-Adenosyl-L-methionine <=> Cobalt-precorrin 8 + S-Adenosyl-L-homocysteine (R07775, EC 2.1.1.289). Catalysed by precorrin-6B C5,15-methyltransferase / cobalt-precorrin-6B C5,C15-methyltransferase: cbiE.
  GTP => 2,5-Diamino-6-(5-phospho-D-ribosylamino)pyrimidin-4(3H)-one. GTP + 4 H2O <=> Formate + 2,5-Diamino-6-(5-phospho-D-ribosylamino)pyrimidin-4(3H)-one + 2 Orthophosphate (R00425, EC 3.5.4.25). Catalysed by GTP cyclohydrolase II: ribA (AABB28_16795); 3,4-dihydroxy 2-butanone 4-phosphate synthase / GTP cyclohydrolase II: ribB (AABB28_09110).
  2,5-Diamino-6-(5-phospho-D-ribosylamino)pyrimidin-4(3H)-one => 5-Amino-6-(5'-phosphoribosylamino)uracil. 2,5-Diamino-6-(5-phospho-D-ribosylamino)pyrimidin-4(3H)-one + H2O <=> 5-Amino-6-(5'-phosphoribosylamino)uracil + Ammonia (R03459, EC 3.5.4.26). Catalysed by diaminohydroxyphosphoribosylaminopyrimidine deaminase / 5-amino-6-(5-phosphoribosylamino)uracil reductase: ribD (AABB28_09135).
  5-Amino-6-(5'-phosphoribosylamino)uracil => 5-Amino-6-(5'-phospho-D-ribitylamino)uracil. 5-Amino-6-(5'-phospho-D-ribitylamino)uracil + NADP+ <=> 5-Amino-6-(5'-phosphoribosylamino)uracil + NADPH + H+ (R03458, EC 1.1.1.193). Catalysed by diaminohydroxyphosphoribosylaminopyrimidine deaminase / 5-amino-6-(5-phosphoribosylamino)uracil reductase: ribD.
  D-Ribulose 5-phosphate => L-3,4-Dihydroxybutan-2-one 4-phosphate. D-Ribulose 5-phosphate <=> L-3,4-Dihydroxybutan-2-one 4-phosphate + Formate (R07281, EC 4.1.99.12). Catalysed by 3,4-dihydroxy 2-butanone 4-phosphate synthase / GTP cyclohydrolase II: ribB.
  Demethylmenaquinol => Menaquinol. Demethylmenaquinol + S-Adenosyl-L-methionine <=> Menaquinol + S-Adenosyl-L-homocysteine (R09736, EC 2.1.1.163). Catalysed by demethylmenaquinone methyltransferase / 2-methoxy-6-polyprenyl-1,4-benzoquinol methylase: ubiE (AABB28_12885).
  4-Hydroxybenzoate + all-trans-Polyprenyl diphosphate => 4-Hydroxy-3-polyprenylbenzoate. all-trans-Polyprenyl diphosphate + 4-Hydroxybenzoate <=> 4-Hydroxy-3-polyprenylbenzoate + Diphosphate (R05000, EC 2.5.1.39). Catalysed by 4-hydroxybenzoate polyprenyltransferase: ubiA (AABB28_11800).
  2-Polyprenyl-6-hydroxyphenol => 2-Polyprenyl-6-methoxyphenol. 2-Polyprenyl-6-hydroxyphenol + S-Adenosyl-L-methionine <=> 2-Polyprenyl-6-methoxyphenol + S-Adenosyl-L-homocysteine (R08769, EC 2.1.1.222). Catalysed by 2-polyprenyl-6-hydroxyphenyl methylase / 3-demethylubiquinone-9 3-methyltransferase: ubiG (AABB28_14135).
  2-Methoxy-6-all-trans-polyprenyl-1,4-benzoquinol => 5-Methoxy-2-methyl-3-(all-trans-polyprenyl)benzene-1,4-diol. S-Adenosyl-L-methionine + 2-Methoxy-6-all-trans-polyprenyl-1,4-benzoquinol <=> S-Adenosyl-L-homocysteine + 5-Methoxy-2-methyl-3-(all-trans-polyprenyl)benzene-1,4-diol (R09737, EC 2.1.1.201). Catalysed by demethylmenaquinone methyltransferase / 2-methoxy-6-polyprenyl-1,4-benzoquinol methylase: ubiE.
  3-Demethylubiquinol => Ubiquinol. S-Adenosyl-L-methionine + 3-Demethylubiquinol <=> S-Adenosyl-L-homocysteine + Ubiquinol (R12657, EC 2.1.1.64). Catalysed by 2-polyprenyl-6-hydroxyphenyl methylase / 3-demethylubiquinone-9 3-methyltransferase: ubiG.
  Coproporphyrin III => Fe-coproporphyrin III. Fe-coproporphyrin III + 2 H+ <=> Coproporphyrin III + Fe2+ (R11329, EC 4.99.1.9). Catalysed by protoporphyrin/coproporphyrin ferrochelatase: hemH.
  3-Hydroxy-L-kynurenine => 3-Hydroxyanthranilate. 3-Hydroxy-L-kynurenine + H2O <=> 3-Hydroxyanthranilate + L-Alanine (R02668, EC 3.7.1.3). Catalysed by kynureninase: kynU (AABB28_07345).
  Glycine => 5-Aminolevulinate. Succinyl-CoA + Glycine <=> 5-Aminolevulinate + CoA + CO2 (R00830, EC 2.3.1.37). Catalysed by 5-aminolevulinate synthase: hemA (AABB28_01235), hemA (AABB28_03325), hemA (AABB28_14545).
  6-(Hydroxymethyl)-7,8-dihydropterin => Dihydropteroate. 6-(Hydroxymethyl)-7,8-dihydropterin + 4-Aminobenzoate <=> Dihydropteroate + H2O (R03066, EC 2.5.1.15). Catalysed by dihydropteroate synthase: folP (AABB28_02370).
  6-Hydroxymethyl-7,8-dihydropterin diphosphate => Dihydropteroate. 6-Hydroxymethyl-7,8-dihydropterin diphosphate + 4-Aminobenzoate <=> Diphosphate + Dihydropteroate (R03067, EC 2.5.1.15). Catalysed by dihydropteroate synthase: folP.
  Pantetheine 4'-phosphate => Dephospho-CoA. ATP + Pantetheine 4'-phosphate <=> Diphosphate + Dephospho-CoA (R03035, EC 2.7.7.3). Catalysed by pantetheine-phosphate adenylyltransferase: coaD (AABB28_03465).
  L-Glutamine => Carbamoyl phosphate. 2 ATP + L-Glutamine + HCO3- + H2O <=> 2 ADP + Orthophosphate + L-Glutamate + Carbamoyl phosphate (R00575, EC 6.3.5.5). Catalysed by carbamoyl-phosphate synthase small subunit: carA (AABB28_02425).
  N-Carbamoyl-L-aspartate => (S)-Dihydroorotate. (S)-Dihydroorotate + H2O <=> N-Carbamoyl-L-aspartate (R01993, EC 3.5.2.3). Catalysed by dihydroorotase: pyrC (AABB28_03020), pyrC (AABB28_11765).
  Orotidine 5'-phosphate => UMP. Orotidine 5'-phosphate <=> UMP + CO2 (R00965, EC 4.1.1.23). Catalysed by orotidine-5'-phosphate decarboxylase: pyrF (AABB28_12695).
  3-Sulfopyruvate => Sulfoacetaldehyde. 3-Sulfopyruvate <=> Sulfoacetaldehyde + CO2 (R05774, EC 4.1.1.79). Catalysed by sulfopyruvate decarboxylase subunit alpha: comD (AABB28_11535); sulfopyruvate decarboxylase subunit beta: comE (AABB28_11540).
  Dephospho-CoA => CoA. ATP + Dephospho-CoA <=> ADP + CoA (R00130, EC 2.7.1.24). Catalysed by dephospho-CoA kinase: coaE (AABB28_14355).
  GTP => (8S)-3',8-Cyclo-7,8-dihydroguanosine 5'-triphosphate. GTP + S-Adenosyl-L-methionine + Reduced acceptor <=> (8S)-3',8-Cyclo-7,8-dihydroguanosine 5'-triphosphate + 5'-Deoxyadenosine + L-Methionine + Acceptor (R09394, EC 4.1.99.22). Catalysed by GTP 3',8-cyclase: moaA (AABB28_07275).
  (8S)-3',8-Cyclo-7,8-dihydroguanosine 5'-triphosphate => Precursor Z. (8S)-3',8-Cyclo-7,8-dihydroguanosine 5'-triphosphate + H2O <=> Precursor Z + Diphosphate (R11372, EC 4.6.1.17). Catalysed by cyclic pyranopterin monophosphate synthase: moaC (AABB28_03620).
  Molybdopterin => Adenylated molybdopterin. ATP + Molybdopterin <=> Diphosphate + Adenylated molybdopterin (R09726, EC 2.7.7.75). Catalysed by molybdopterin adenylyltransferase: moaB (AABB28_11745).
  gamma-L-Glutamyl-L-cysteine => Glutathione. ATP + gamma-L-Glutamyl-L-cysteine + Glycine <=> ADP + Orthophosphate + Glutathione (R00497, EC 6.3.2.3). Catalysed by glutathione synthase: gshB (AABB28_11190).
  Heme => Heme O. Heme + H2O + trans,trans-Farnesyl diphosphate <=> Heme O + Diphosphate (R07411, EC 2.5.1.141). Catalysed by heme o synthase: cyoE (AABB28_18185).
  Heme O => Heme A. Heme O + H2O + 2 Acceptor <=> Heme A + 2 Reduced acceptor (R07412, EC 1.17.99.9). Catalysed by heme a synthase: ctaA (AABB28_04890).
  GTP => 7,8-Dihydroneopterin 3'-triphosphate. GTP + H2O <=> 7,8-Dihydroneopterin 3'-triphosphate + Formate (R00424, EC 3.5.4.16). Catalysed by GTP cyclohydrolase IB: folE2 (AABB28_08930).
  Thiamine => 5-(2-Hydroxyethyl)-4-methylthiazole + 4-Amino-5-hydroxymethyl-2-methylpyrimidine. Thiamine + H2O <=> 4-Amino-5-hydroxymethyl-2-methylpyrimidine + 5-(2-Hydroxyethyl)-4-methylthiazole + H+ (R02133, EC 3.5.99.2). Catalysed by thiaminase (transcriptional activator TenA): AABB28_04720.
  5-(2-Hydroxyethyl)-4-methylthiazole => 4-Methyl-5-(2-phosphooxyethyl)thiazole. ATP + 5-(2-Hydroxyethyl)-4-methylthiazole <=> ADP + 4-Methyl-5-(2-phosphooxyethyl)thiazole (R04448, EC 2.7.1.50). Catalysed by hydroxyethylthiazole kinase: thiM (AABB28_16250).
  Enzyme N6-(dihydrolipoyl)lysine <=> Enzyme N6-(lipoyl)lysine. Enzyme N6-(dihydrolipoyl)lysine + NAD+ <=> Enzyme N6-(lipoyl)lysine + NADH + H+ (R07618, EC 1.8.1.4). Catalysed by dihydrolipoyl dehydrogenase: lpdA (AABB28_03425), lpdA (AABB28_07610), lpdA (AABB28_11455).
  Nicotinamide => Nicotinate. Nicotinamide + H2O <=> Nicotinate + Ammonia (R01268, EC 3.5.1.19). Catalysed by nicotinamidase/pyrazinamidase: pncA (AABB28_12815).
  Nicotinate => Nicotinate D-ribonucleotide. Nicotinate D-ribonucleotide + Diphosphate + ADP + Orthophosphate <=> Nicotinate + 5-Phospho-alpha-D-ribose 1-diphosphate + ATP + H2O + H+ (R01724, EC 6.3.4.21). Catalysed by nicotinate phosphoribosyltransferase: pncB (AABB28_12800).
  Cob(I)alamin => Cobamide coenzyme. ATP + Cob(I)alamin <=> Triphosphate + Cobamide coenzyme (R01492, EC 2.5.1.17). Catalysed by cob(I)alamin adenosyltransferase: cobO.
  Reduced FMN => Dimethylbenzimidazole. Reduced FMN + Oxygen <=> Dimethylbenzimidazole + D-Erythrose 4-phosphate + H2O (R09083, EC 1.13.11.79). Catalysed by 5,6-dimethylbenzimidazole synthase: bluB (AABB28_16990).

Other genes on the map
  folK (AABB28_17355): 2-amino-4-hydroxy-6-hydroxymethyldihydropteridine diphosphokinase [K00950; EC 2.7.6.3]

Name of this pathway: Biosynthesis of cofactors - Yoonia algicola
KEGG pathway yag01240
Class: Pathway map

Modules complete in this genome
  Adenine ribonucleotide biosynthesis, IMP => ADP,ATP (M00049)
  Pyrimidine ribonucleotide biosynthesis, UMP => UDP/UTP,CDP/CTP (M00052)
  Coenzyme A biosynthesis, pantothenate => CoA (M00120)
  Lipoic acid biosynthesis, plants and bacteria, octanoyl-ACP => dihydrolipoyl-E2/H (M00881)
